Pathway: Lysine biosynthesis - Xylella fastidiosa subsp. sandyi Ann-1
KEGG pathway xfs00300
Organism: Xylella fastidiosa subsp. sandyi Ann-1 (Prokaryotes > Bacteria > other Gammaproteobacteria > Xylella)
Derived from the reference map by orthology, which does not show that the pathway is active here.
Class: Metabolism > Amino acid metabolism

[Lysine biosynthesis, succinyl-DAP pathway, aspartate => lysine (module M00016, complete in this genome)]
1) L-Aspartate => 4-Phospho-L-aspartate. ATP + L-Aspartate <=> ADP + 4-Phospho-L-aspartate (R00480, EC 2.7.2.4). Catalysed by bifunctional aspartokinase / homoserine dehydrogenase 1: D934_05890; bifunctional diaminopimelate decarboxylase / aspartate kinase: D934_03155.
2) 4-Phospho-L-aspartate => L-Aspartate 4-semialdehyde. L-Aspartate 4-semialdehyde + Orthophosphate + NADP+ <=> 4-Phospho-L-aspartate + NADPH + H+ (R02291, EC 1.2.1.11). Catalysed by aspartate-semialdehyde dehydrogenase: D934_04310.
3) L-Aspartate 4-semialdehyde => (2S,4S)-4-Hydroxy-2,3,4,5-tetrahydrodipicolinate. L-Aspartate 4-semialdehyde + Pyruvate <=> (2S,4S)-4-Hydroxy-2,3,4,5-tetrahydrodipicolinate + H2O (R10147, EC 4.3.3.7). Catalysed by 4-hydroxy-tetrahydrodipicolinate synthase: D934_05375.
4) (2S,4S)-4-Hydroxy-2,3,4,5-tetrahydrodipicolinate => 2,3,4,5-Tetrahydrodipicolinate. 2,3,4,5-Tetrahydrodipicolinate + NAD+ + H2O <=> (2S,4S)-4-Hydroxy-2,3,4,5-tetrahydrodipicolinate + NADH + H+ (R04198, EC 1.17.1.8). Catalysed by 4-hydroxy-tetrahydrodipicolinate reductase: D934_03100. Alternatively: 2,3,4,5-Tetrahydrodipicolinate + NADP+ + H2O <=> (2S,4S)-4-Hydroxy-2,3,4,5-tetrahydrodipicolinate + NADPH + H+ (R04199, EC 1.17.1.8). Catalysed by 4-hydroxy-tetrahydrodipicolinate reductase: D934_03100.
5) 2,3,4,5-Tetrahydrodipicolinate => N-Succinyl-2-L-amino-6-oxoheptanedioate. Succinyl-CoA + 2,3,4,5-Tetrahydrodipicolinate + H2O <=> CoA + N-Succinyl-2-L-amino-6-oxoheptanedioate (R04365, EC 2.3.1.117). Catalysed by 2,3,4,5-tetrahydropyridine-2,6-dicarboxylate N-succinyltransferase: D934_01390.
6) N-Succinyl-2-L-amino-6-oxoheptanedioate <=> N-Succinyl-LL-2,6-diaminoheptanedioate. N-Succinyl-LL-2,6-diaminoheptanedioate + 2-Oxoglutarate <=> N-Succinyl-2-L-amino-6-oxoheptanedioate + L-Glutamate (R04475, EC 2.6.1.17). Catalysed by acetylornithine/N-succinyldiaminopimelate aminotransferase: D934_04785.
7) N-Succinyl-LL-2,6-diaminoheptanedioate => LL-2,6-Diaminoheptanedioate. N-Succinyl-LL-2,6-diaminoheptanedioate + H2O <=> Succinate + LL-2,6-Diaminoheptanedioate (R02734, EC 3.5.1.18). Catalysed by succinyl-diaminopimelate desuccinylase: D934_01400.
8) LL-2,6-Diaminoheptanedioate <=> meso-2,6-Diaminoheptanedioate (R02735, EC 5.1.1.7). Catalysed by diaminopimelate epimerase: D934_05025.
9) meso-2,6-Diaminoheptanedioate => L-Lysine. meso-2,6-Diaminoheptanedioate <=> L-Lysine + CO2 (R00451, EC 4.1.1.20). Catalysed by bifunctional diaminopimelate decarboxylase / aspartate kinase: D934_03155.

[Further reactions]
* meso-2,6-Diaminoheptanedioate => UDP-N-acetylmuramoyl-L-alanyl-gamma-D-glutamyl-meso-2,6-diaminopimelate. ATP + UDP-N-acetylmuramoyl-L-alanyl-D-glutamate + meso-2,6-Diaminoheptanedioate <=> ADP + Orthophosphate + UDP-N-acetylmuramoyl-L-alanyl-gamma-D-glutamyl-meso-2,6-diaminopimelate (R02788, EC 6.3.2.13). Catalysed by UDP-N-acetylmuramoyl-L-alanyl-D-glutamate--2,6-diaminopimelate ligase: D934_13195.
* UDP-N-acetylmuramoyl-L-alanyl-gamma-D-glutamyl-meso-2,6-diaminopimelate => UDP-N-acetylmuramoyl-L-alanyl-D-glutamyl-6-carboxy-L-lysyl-D-alanyl-D-alanine. ATP + UDP-N-acetylmuramoyl-L-alanyl-gamma-D-glutamyl-meso-2,6-diaminopimelate + D-Alanyl-D-alanine <=> ADP + Orthophosphate + UDP-N-acetylmuramoyl-L-alanyl-D-glutamyl-6-carboxy-L-lysyl-D-alanyl-D-alanine (R04617, EC 6.3.2.10). Catalysed by UDP-N-acetylmuramoyl-tripeptide--D-alanyl-D-alanine ligase: D934_13190.
* L-Homoserine <=> L-Aspartate 4-semialdehyde. L-Homoserine + NAD+ <=> L-Aspartate 4-semialdehyde + NADH + H+ (R01773, EC 1.1.1.3). Catalysed by bifunctional aspartokinase / homoserine dehydrogenase 1: D934_05890.
* L-Homoserine <=> L-Aspartate 4-semialdehyde. L-Homoserine + NADP+ <=> L-Aspartate 4-semialdehyde + NADPH + H+ (R01775, EC 1.1.1.3). Catalysed by bifunctional aspartokinase / homoserine dehydrogenase 1: D934_05890.

[Modules complete in this genome]
* Lysine biosynthesis, succinyl-DAP pathway, aspartate => lysine (M00016)
